Lactobacillus aviarius strain UMNLAv4 (Tjmoutinho/Lactobacillus): Drug metabolism - cytochrome P450
Organism: Ligilactobacillus aviarius
3 reactions and 2 genes.
The model file names no subsystems; reactions are grouped by the subsystem or pathway that their identifiers have in BiGG, VMH, KEGG or MetaCyc, so a group may be only a fragment of its pathway.

1. 4-hydroxy-5-phenyltetrahydro-1,3-oxazin-2-one:NAD+ oxidoreductase, EC 1.1.1.1
   NAD + 4-Hydroxy-5-phenyltetrahydro-1,3-oxazin-2-one ⇌ NADH + H+ + 5-Phenyl-1,3-oxazinane-2,4-dione  (cytosol)
   Genes: 1606__SBML_DOT7SBML_DOT__peg_._571 or 1606__SBML_DOT7SBML_DOT__peg_._572

2. alcophosphamide:NAD+ oxidoreductase, EC 1.1.1.1
   NADH + H+ + Aldophosphamide ⇌ NAD + Alcophosphamide  (cytosol)
   Genes: 1606__SBML_DOT7SBML_DOT__peg_._571 or 1606__SBML_DOT7SBML_DOT__peg_._572

3. 2-phenyl-1,3-propanediol monocarbamate:NAD+ oxidoreductase, EC 1.1.1.1
   NAD + 2-Phenyl-1,3-propanediol monocarbamate ⇌ NADH + H+ + 3-Carbamoyl-2-phenylpropionaldehyde  (cytosol)
   Genes: 1606__SBML_DOT7SBML_DOT__peg_._571 or 1606__SBML_DOT7SBML_DOT__peg_._572